AGORA2 Pseudomonas aeruginosa PGPR2: NAD metabolism
Organism: Pseudomonas aeruginosa PGPR2
16 reactions and 17 genes.
Reactions are grouped by the subsystem they have in other AGORA2 strains.

1. L-aspartate oxidase, EC 1.4.3.16
   L-aspartate + Water + O2 -> Hydrogen peroxide + Ammonium + Oxaloacetate  (cytoplasm)
   Genes: PGPR2_24000
   MetaNetX MNXR81763

2. L-aspartate oxidase, EC 1.4.3.16
   L-aspartate + Fumarate -> proton + Iminoaspartate + Succinate  (cytoplasm)

3. quinolinate synthase, EC 4.1.99.-
   Dihydroxyacetone phosphate + Iminoaspartate -> 2 Water + hydrogenphosphate + quinolinate(2-)  (cytoplasm)
   Genes: 1328315.3.4457.peg
   MetaNetX MNXR84092

4. Nicotinate-Nucleotide Diphosphorylase (Carboxylating), EC 2.4.2.19
   2 proton + 5-Phospho-alpha-D-ribose 1-diphosphate + quinolinate(2-) -> Carbon dioxide + Nicotinate D-ribonucleotide + Diphosphate  (cytoplasm)
   Genes: 1328315.3.5072.peg
   Rhea 12736; KEGG R03348; MetaNetX MNXR101980

5. Nicotinate-Nucleotide Adenylyltransferase, EC 2.7.7.1, 2.7.7.18
   ATP + proton + Nicotinate D-ribonucleotide -> Deamino-NAD+ + Diphosphate  (cytoplasm)
   Genes: 1328315.3.5622_4.peg or 1328315.3.953.peg
   Rhea 22863; KEGG R03005; MetaNetX MNXR101978

6. NAD synthase (nh3), EC 6.3.1.5, 6.3.5.1
   ATP + Deamino-NAD+ + Ammonium -> AMP + proton + Nicotinamide adenine dinucleotide + Diphosphate  (cytoplasm)
   Genes: 1328315.3.5625.peg
   Rhea 21191; KEGG R00189; MetaNetX MNXR101897

7. Nicotinate-nucleotide dimethylbenzimidazole phosphoribosyltransferase, EC 2.4.2.21
   5,6-Dimethylbenzimidazole + Nicotinate D-ribonucleotide -> N1-(5-Phospho-alpha-D-ribosyl)-5,6-dimethylbenzimidazole + proton + Nicotinate  (cytoplasm)
   Genes: PGPR2_21435
   MetaNetX MNXR3837

8. NAPRTase, EC 2.4.2.11
   proton + Nicotinate + 5-Phospho-alpha-D-ribose 1-diphosphate -> Nicotinate D-ribonucleotide + Diphosphate  (cytoplasm)
   Genes: PGPR2_24930 or PGPR2_28245
   MetaNetX MNXR101910

9. nucleotide phosphatase, EC 2.4.2.1
   proton + Nicotinate + alpha-D-Ribose 1-phosphate <-> Nicotinate D-ribonucleoside + hydrogenphosphate  (cytoplasm)
   Genes: PGPR2_03825
   MetaNetX MNXR3856

10. L-aspartate oxidase, EC 1.4.3.16
   L-aspartate + O2 -> Hydrogen peroxide + proton + Iminoaspartate  (cytoplasm)
   Genes: 1328315.3.4710.peg
   MetaNetX MNXR81767

11. NAD Kinase, EC 2.7.1.23
   ATP + Nicotinamide adenine dinucleotide -> ADP + proton + Nicotinamide adenine dinucleotide phosphate  (cytoplasm)
   Genes: PGPR2_11225
   Rhea 18632; KEGG R00104; MetaNetX MNXR101882

12. NAD kinase (dTTP), EC 2.7.1.23
   dTTP + Nicotinamide adenine dinucleotide -> dTDP + proton + Nicotinamide adenine dinucleotide phosphate  (cytoplasm)
   Genes: PGPR2_11225
   MetaNetX MNXR94325

13. NMN phosphatase, EC 3.1.3.2
   ADP + proton + NMN -> ATP + N-Ribosylnicotinamide  (cytoplasm)
   Genes: PGPR2_18120
   MetaNetX MNXR4644

14. Purine-Nucleoside Phosphorylase, EC 2.4.2.-, 2.4.2.1
   hydrogenphosphate + N-Ribosylnicotinamide <-> proton + Nicotinamide + alpha-D-Ribose 1-phosphate  (cytoplasm)
   Genes: PGPR2_03825
   KEGG R02294; MetaNetX MNXR103048

15. nicotinamidase, EC 3.5.1.19
   Water + Nicotinamide -> Nicotinate + Ammonium  (cytoplasm)
   Genes: PGPR2_28240
   MetaNetX MNXR83458

16. NAD(P) transhydrogenase (B-specific), EC 1.6.1.1
   Nicotinamide adenine dinucleotide + Nicotinamide adenine dinucleotide phosphate - reduced <-> Nicotinamide adenine dinucleotide - reduced + Nicotinamide adenine dinucleotide phosphate  (cytoplasm)
   Genes: PGPR2_03250 or PGPR2_03255 or PGPR2_03260
   MetaNetX MNXR3771

Genes: PGPR2_24000, 1328315.3.4710.peg, PGPR2_11225, 1328315.3.5625.peg, PGPR2_24930, PGPR2_28245, PGPR2_18120, PGPR2_28240, 1328315.3.5622_4.peg, 1328315.3.953.peg, PGPR2_21435, 1328315.3.5072.peg, PGPR2_03825, 1328315.3.4457.peg, PGPR2_03250, PGPR2_03255, PGPR2_03260